Fatty acid synthesis in Bacillus subtilis subsp. subtilis str. 168
Subsystem of il1_transposed_filled_constrained (YahyaFarooqi/AntiGEM), a genome-scale metabolic model of Bacillus subtilis subsp. subtilis str. 168. It holds 7 reactions and 9 genes.
The model file names no subsystems; reactions are grouped by the subsystem or pathway that their identifiers have in BiGG, VMH, KEGG or MetaCyc, so a group may be only a fragment of its pathway.

- 14 H+ + Isobutyryl-CoA + 5 Malonyl CoA + 10 Nicotinamide adenine dinucleotide phosphate - reduced → 5 CO2 + 6 Coenzyme A + Fatty acid (Iso-C14:0) + 4 H2O + 10 Nicotinamide adenine dinucleotide phosphate in the cytosol. B-ketoacyl synthetase (Iso-C14:0) (EC 2.3.1.41), encoded by (fabD and fabF and fabG and fabHA and fabI and ycsD) or (fabD and fabF and fabG and fabHB and fabL and fabZ).
- Acetyl-CoA + 23 H+ + 8 Malonyl CoA + 16 Nicotinamide adenine dinucleotide phosphate - reduced → 8 CO2 + 9 Coenzyme A + 7 H2O + 16 Nicotinamide adenine dinucleotide phosphate + Octadecanoate (n-C18:0) in the cytosol. B-ketoacyl synthetase (octadecanoate) (EC 2.3.1.41), encoded by (fabD and fabF and fabG and fabHA and fabI and ycsD) or (fabD and fabF and fabG and fabHB and fabL and fabZ).
- 14 H+ + Isovaleryl-CoA + 5 Malonyl CoA + 10 Nicotinamide adenine dinucleotide phosphate - reduced → 5 CO2 + 6 Coenzyme A + Fatty acid (Iso-C15:0) + 4 H2O + 10 Nicotinamide adenine dinucleotide phosphate in the cytosol. B-ketoacyl synthetase (Iso-C15:0) (EC 2.3.1.41), encoded by (fabD and fabF and fabG and fabHB and fabL and fabZ) or (fabD and fabF and fabG and fabHA and fabI and ycsD).
- 2-Methylbutanoyl-CoA + 14 H+ + 5 Malonyl CoA + 10 Nicotinamide adenine dinucleotide phosphate - reduced → 5 CO2 + 6 Coenzyme A + Fatty acid (Anteiso-C15:0) + 4 H2O + 10 Nicotinamide adenine dinucleotide phosphate in the cytosol. B-ketoacyl synthetase (Anteiso-C15:0) (EC 2.3.1.41), encoded by (fabD and fabF and fabG and fabHA and fabI and ycsD) or (fabD and fabF and fabG and fabHB and fabL and fabZ).
- 17 H+ + Isobutyryl-CoA + 6 Malonyl CoA + 12 Nicotinamide adenine dinucleotide phosphate - reduced → 6 CO2 + 7 Coenzyme A + Fatty acid (iso-C16:0) + 5 H2O + 12 Nicotinamide adenine dinucleotide phosphate in the cytosol. B-ketoacyl synthetase (Iso-C16:0) (EC 2.3.1.41), encoded by (fabD and fabF and fabG and fabHA and fabI and ycsD) or (fabD and fabF and fabG and fabHB and fabL and fabZ).
- 17 H+ + Isovaleryl-CoA + 6 Malonyl CoA + 12 Nicotinamide adenine dinucleotide phosphate - reduced → 6 CO2 + 7 Coenzyme A + Fatty acid (Iso-C17:0) + 5 H2O + 12 Nicotinamide adenine dinucleotide phosphate in the cytosol. B-ketoacyl synthetase (Iso-C17:0) (EC 2.3.1.41), encoded by (fabD and fabF and fabG and fabHA and fabI and ycsD) or (fabD and fabF and fabG and fabHB and fabL and fabZ).
- 2-Methylbutanoyl-CoA + 17 H+ + 6 Malonyl CoA + 12 Nicotinamide adenine dinucleotide phosphate - reduced → 6 CO2 + 7 Coenzyme A + Fatty acid (Anteiso-C17:0) + 5 H2O + 12 Nicotinamide adenine dinucleotide phosphate in the cytosol. B-ketoacyl synthetase (Anteiso-C17:0) (EC 2.3.1.41), encoded by (fabD and fabF and fabG and fabI and ycsD) or (fabD and fabF and fabG and fabHB and fabL and fabZ).